Cardiolipin Biosynthesis CL(14:0/16:0/20:0/i-20:0) (SMP0199852, PW201545)

Organism: Homo sapiens
Category: Metabolic

Summary
Cardiolipin (CL) is an important component of the inner mitochondrial membrane where it constitutes about 20% of the total lipid composition. It is essential for the optimal function of numerous enzymes that are involved in mitochondrial energy metabolism (Wikipedia). Cardiolipin biosynthesis occurs mainly in the mitochondria, but there also exists an alternative synthesis route for CDP-diacylglycerol that takes place in the endoplasmic reticulum. This second route may supplement this pathway. All membrane-localized enzymes are coloured dark green in the image. First, dihydroxyacetone phosphate (or glycerone phosphate) from glycolysis is used by the cytosolic enzyme glycerol-3-phosphate dehydrogenase [NAD(+)] to synthesize sn-glycerol 3-phosphate. Second, the mitochondrial outer membrane enzyme glycerol-3-phosphate acyltransferase esterifies an acyl-group to the sn-1 position of sn-glycerol 3-phosphate to form 1-acyl-sn-glycerol 3-phosphate (lysophosphatidic acid or LPA). Third, the enzyme 1-acyl-sn-glycerol-3-phosphate acyltransferase converts LPA into phosphatidic acid (PA or 1,2-diacyl-sn-glycerol 3-phosphate) by esterifying an acyl-group to the sn-2 position of the glycerol backbone. PA is then transferred to the inner mitochondrial membrane to continue cardiolipin synthesis. Fourth, magnesium-dependent phosphatidate cytidylyltransferase catalyzes the conversion of PA into CDP-diacylglycerol. Fifth, CDP-diacylglycerol--glycerol-3-phosphate 3-phosphatidyltransferase synthesizes phosphatidylglycerophosphate (PGP). Sixth, phosphatidylglycerophosphatase and protein-tyrosine phosphatase dephosphorylates PGP to form phosphatidylglycerol (PG). Last, cardiolipin synthase catalyzes the synthesis of cardiolipin by transferring a phosphatidyl group from a second CDP-diacylglycerol to PG. It requires a divalent metal cation cofactor.

References
PMID 16678169, PMID 21173190, PMID 22409430, PMID 16460752, PMID 24549054, PMID 7772607, PMID 14702039, PMID 17974005